Phospholipid Biosynthesis CL(10:0/18:0/10:0/18:0) (SMP0561254)

Organism: [Bacteroides] pectinophilus ATCC 43243
Category: Metabolite Pathway / Metabolic
Propagated by homology from SMP0001769

Summary
Phospholipids are membrane components in E. coli. The major phospholipids of E. coli are phosphatidylethanolamine, phosphatidylglycerol, and cardiolipin. All phospholipids contain sn-glycerol-3-phosphate esterified with fatty acids at the sn-1 and sn-2 positions. The reaction starts from a glycerone phosphate (dihydroxyacetone phosphate) produced in glycolysis. The glycerone phosphate is transformed into an sn-glycerol 3-phosphate (glycerol 3 phosphate) by NADPH-driven glycerol-3-phosphate dehydrogenase. sn-Glycerol 3-phosphate is transformed to a 1-acyl-sn-glycerol 3-phosphate (lysophosphatidic acid). This can be achieved by an sn-glycerol-3-phosphate acyltransferase that interacts either with a long-chain acyl-CoA or with an acyl-[acp]. The 1-acyl-sn-glycerol 3-phosphate is transformed into a 1,2-diacyl-sn-glycerol 3-phosphate (phosphatidic acid) through a 1-acylglycerol-3-phosphate O-acyltransferase. This compound is then converted into a CPD-diacylglycerol through a CTP phosphatidate cytididyltransferase. CPD-diacylglycerol can be transformed either into an L-1-phosphatidylserine or an L-1-phosphatidylglycerol-phosphate through a phosphatidylserine synthase or a phosphatidylglycerophosphate synthase, respectively. The L-1-phosphatidylserine transforms into L-1-phosphatidylethanolamine through a phosphatidylserine decarboxylase. On the other hand, L-1-phosphatidylglycerol-phosphate gets transformed into an L-1-phosphatidyl-glycerol through a phosphatidylglycerophosphatase. These 2 products combine to produce a cardiolipin and an ethanolamine. The L-1 phosphatidyl-glycerol can also interact with cardiolipin synthase resulting in a glycerol and a cardiolipin.